Pathway: Glycerophospholipid metabolism - Bifidobacterium animalis subsp. lactis Bi-07
KEGG pathway bls00564
Organism: Bifidobacterium animalis subsp. lactis Bi-07 (Prokaryotes > Bacteria > Actinomycetota > Bifidobacterium)
Derived from the reference map by orthology, which does not show that the pathway is active here.
Class: Metabolism > Lipid metabolism

Reactions
* Phosphatidate => CDP-diacylglycerol. CTP + Phosphatidate <=> Diphosphate + CDP-diacylglycerol (R01799, EC 2.7.7.41). Catalysed by phosphatidate cytidylyltransferase: W91_0801.
* sn-Glycerol 3-phosphate <=> Glycerone phosphate. sn-Glycerol 3-phosphate + NAD+ <=> Glycerone phosphate + NADH + H+ (R00842, EC 1.1.1.94). Catalysed by glycerol-3-phosphate dehydrogenase (NAD(P)+): W91_0254.
* 1-Acyl-sn-glycerol 3-phosphate => Phosphatidate. Phosphatidate + CoA <=> 1-Acyl-sn-glycerol 3-phosphate + Acyl-CoA (R02241, EC 2.3.1.51). Catalysed by 1-acyl-sn-glycerol-3-phosphate acyltransferase: W91_1133.
* sn-Glycerol 3-phosphate <=> Glycerone phosphate. sn-Glycerol 3-phosphate + NADP+ <=> Glycerone phosphate + NADPH + H+ (R00844, EC 1.1.1.94). Catalysed by glycerol-3-phosphate dehydrogenase (NAD(P)+): W91_0254.
* CDP-diacylglycerol => Phosphatidylglycerophosphate. CDP-diacylglycerol + sn-Glycerol 3-phosphate <=> CMP + Phosphatidylglycerophosphate (R01801, EC 2.7.8.5). Catalysed by CDP-diacylglycerol---glycerol-3-phosphate 3-phosphatidyltransferase: W91_0848, W91_1143.
* CDP-diacylglycerol + Phosphatidylglycerol => Cardiolipin. Phosphatidylglycerol + CDP-diacylglycerol <=> Cardiolipin + CMP (R02030, EC 2.7.8.41). Catalysed by cardiolipin synthase (CMP-forming): W91_0818.

Other genes on the map
* W91_0091: Lysophospholipase L2 [K01048; EC 3.1.1.5]
